Glutathione metabolism in Enterococcus faecalis TX0104
Subsystem of AGORA2 Enterococcus faecalis TX0104, a genome-scale metabolic model of Enterococcus faecalis TX0104, version 2.01. It holds 4 reactions and 5 genes.

- L-cysteinylglycine + H2O -> L-cysteine + Glycine in the cytosol. Alanyl Aminopeptidase (Cys-Gly) (EC 3.4.11.1, 3.4.11.2, 3.4.11.23, 3.4.13.-, 3.4.13.18), encoded by 491074.3.peg.2023 or (491074.3.peg.2579 and 491074.3.peg.536) or 491074.3.peg.536.
- ATP + L-cysteine + L-glutamate -> ADP + gamma-L-Glutamyl-L-cysteine + H+ + phosphate in the cytosol. Gamma-Glutamylcysteine Synthetase (EC 6.3.2.2), encoded by 491074.3.peg.1840.
- ATP + gamma-L-Glutamyl-L-cysteine + Glycine -> ADP + Reduced glutathione + H+ + phosphate in the cytosol. Glutathione Synthetase (EC 6.3.2.3), encoded by 491074.3.peg.1840.
- 2 Reduced glutathione + NADP+ <-> Oxidized glutathione + H+ + NADPH in the cytosol. glutathione disulfide reductase (EC 1.8.1.7), encoded by 491074.3.peg.1691.